One subsystem of 28133.90 (emmamglass/PATHGENN), a genome-scale metabolic model of Prevotella nigrescens: 3 reactions and 4 genes.
The model file names no subsystems; reactions are grouped by the subsystem or pathway that their identifiers have in BiGG, VMH, KEGG or MetaCyc, so a group may be only a fragment of its pathway.
Identifiers like aps:CFPG_122 are KEGG genes, often of other species, which seem to stand in for this genome's matching genes.

1. ALAR, EC 5.1.1.1
   L-Alanine ⇌ D-Alanine  (cytosol)
   Genes: aps:CFPG_122

2. ALAALAr, EC 6.3.2.4
   2 D-Alanine + ATP → ADP + Phosphate + H+ + Ala-Ala  (cytosol)
   Genes: pit:PIN17_A0435 or hhy:Halhy_2387

3. D-Alanine:poly(ribitol phosphate) ligase (AMP-forming), EC 6.1.1.13
   (Ribitol phosphate)n + ATP + D-Alanine ⇌ O-D-Alanyl-poly(ribitol phosphate) + PPi + AMP + H+  (cytosol)
   Genes: ppc:HMPREF9154_3069

Genes: pit:PIN17_A0435, hhy:Halhy_2387, aps:CFPG_122, ppc:HMPREF9154_3069

Subsystem: D-Alanine metabolism